# Metabolic pathways - Staphylococcus aureus subsp. aureus HO 5096 0412 (MRSA) (part 3 of 6)
KEGG pathway sux01100
Organism: Staphylococcus aureus subsp. aureus HO 5096 0412 (MRSA) (Prokaryotes > Bacteria > Bacilli > Staphylococcus)
Derived from the reference map by orthology, which does not show that the pathway is active here.

Proline metabolism (module M00972, complete in this genome)
1) L-Ornithine <=> L-Glutamate 5-semialdehyde. L-Ornithine + 2-Oxoglutarate <=> L-Glutamate 5-semialdehyde + L-Glutamate (R00667, EC 2.6.1.13). Catalysed by ornithine--oxo-acid transaminase: SAEMRSA15_01500, rocD (SAEMRSA15_07870).
2) L-Glutamate 5-semialdehyde <=> (S)-1-Pyrroline-5-carboxylate. L-Glutamate 5-semialdehyde <=> (S)-1-Pyrroline-5-carboxylate + H2O (R03314). Non-enzymatic.
3) (S)-1-Pyrroline-5-carboxylate <=> L-Proline. L-Proline + NAD+ <=> (S)-1-Pyrroline-5-carboxylate + NADH + H+ (R01248, EC 1.5.1.2). Catalysed by pyrroline-5-carboxylate reductase: SAEMRSA15_14250. Alternatively: L-Proline + NADP+ <=> (S)-1-Pyrroline-5-carboxylate + NADPH + H+ (R01251, EC 1.5.1.2). Catalysed by pyrroline-5-carboxylate reductase: SAEMRSA15_14250.
4) L-Proline <=> (S)-1-Pyrroline-5-carboxylate. L-Proline + Quinone <=> (S)-1-Pyrroline-5-carboxylate + Hydroquinone (R01253, EC 1.5.5.2). Catalysed by proline dehydrogenase: SAEMRSA15_16730.

Thiamine salvage pathway, HMP/HET => TMP (module M00899, complete in this genome)
1) 5-(2-Hydroxyethyl)-4-methylthiazole <=> 4-Methyl-5-(2-phosphooxyethyl)thiazole. ATP + 5-(2-Hydroxyethyl)-4-methylthiazole <=> ADP + 4-Methyl-5-(2-phosphooxyethyl)thiazole (R04448, EC 2.7.1.50). Catalysed by hydroxyethylthiazole kinase: thiM (SAEMRSA15_20010).
2) New starting compound: 4-Amino-5-hydroxymethyl-2-methylpyrimidine <=> 4-Amino-2-methyl-5-(phosphooxymethyl)pyrimidine. ATP + 4-Amino-5-hydroxymethyl-2-methylpyrimidine <=> ADP + 4-Amino-2-methyl-5-(phosphooxymethyl)pyrimidine (R03471, EC 2.7.1.49). Catalysed by hydroxymethylpyrimidine/phosphomethylpyrimidine kinase: thiD (SAEMRSA15_20020).
3) 4-Amino-2-methyl-5-(phosphooxymethyl)pyrimidine <=> 4-Amino-5-hydroxymethyl-2-methylpyrimidine diphosphate. ATP + 4-Amino-2-methyl-5-(phosphooxymethyl)pyrimidine <=> ADP + 4-Amino-5-hydroxymethyl-2-methylpyrimidine diphosphate (R04509, EC 2.7.4.7). Catalysed by hydroxymethylpyrimidine/phosphomethylpyrimidine kinase: thiD.
4) 4-Amino-5-hydroxymethyl-2-methylpyrimidine diphosphate + 4-Methyl-5-(2-phosphooxyethyl)thiazole <=> Thiamin monophosphate. 4-Amino-5-hydroxymethyl-2-methylpyrimidine diphosphate + 4-Methyl-5-(2-phosphooxyethyl)thiazole <=> Diphosphate + Thiamin monophosphate (R03223, EC 2.5.1.3). Catalysed by thiamine-phosphate pyrophosphorylase: thiE (SAEMRSA15_20000).

C10-C20 isoprenoid biosynthesis, bacteria (module M00364, complete in this genome)
1) Dimethylallyl diphosphate + Isopentenyl diphosphate <=> Geranyl diphosphate. Dimethylallyl diphosphate + Isopentenyl diphosphate <=> Diphosphate + Geranyl diphosphate (R01658, EC 2.5.1.1). Catalysed by geranylgeranyl diphosphate synthase, type II: SAEMRSA15_14420.
2) Geranyl diphosphate + Isopentenyl diphosphate <=> trans,trans-Farnesyl diphosphate. Geranyl diphosphate + Isopentenyl diphosphate <=> Diphosphate + trans,trans-Farnesyl diphosphate (R02003, EC 2.5.1.10). Catalysed by geranylgeranyl diphosphate synthase, type II: SAEMRSA15_14420.
3) trans,trans-Farnesyl diphosphate + Isopentenyl diphosphate <=> Geranylgeranyl diphosphate. trans,trans-Farnesyl diphosphate + Isopentenyl diphosphate <=> Diphosphate + Geranylgeranyl diphosphate (R02061, EC 2.5.1.29). Catalysed by geranylgeranyl diphosphate synthase, type II: SAEMRSA15_14420.

UDP-Glc biosynthesis, Glc => UDP-Glc (module M00549, complete in this genome)
1) alpha-D-Glucose <=> alpha-D-Glucose 6-phosphate. Reaction R01786 (glkA), as in step 1 of module M00001.
2) alpha-D-Glucose 6-phosphate <=> D-Glucose 1-phosphate. D-Glucose 1-phosphate <=> alpha-D-Glucose 6-phosphate (R00959, EC 5.4.2.2). Catalysed by phosphoglucomutase: SAEMRSA15_23900.
3) D-Glucose 1-phosphate <=> UDP-glucose. UTP + D-Glucose 1-phosphate <=> Diphosphate + UDP-glucose (R00289, EC 2.7.7.9). Catalysed by UTP--glucose-1-phosphate uridylyltransferase: gtaB (SAEMRSA15_23980).

Betaine biosynthesis, choline => betaine (module M00555, complete in this genome)
1) Choline <=> Betaine aldehyde. Choline + Acceptor <=> Betaine aldehyde + Reduced acceptor (R01025, EC 1.1.99.1). Catalysed by choline dehydrogenase: cudB (SAEMRSA15_25160).
2) Betaine aldehyde <=> Betaine. Betaine aldehyde + NAD+ + H2O <=> Betaine + NADH + 2 H+ (R02565, EC 1.2.1.8). Catalysed by betaine-aldehyde dehydrogenase: cudA (SAEMRSA15_25170). Alternatively: Betaine aldehyde + NADP+ + H2O <=> Betaine + NADPH + 2 H+ (R02566, EC 1.2.1.8). Catalysed by betaine-aldehyde dehydrogenase: cudA.

Pyruvate oxidation, pyruvate => acetyl-CoA (module M00307, complete in this genome)
1) Pyruvate + Thiamin diphosphate => 2-(alpha-Hydroxyethyl)thiamine diphosphate. Pyruvate + Thiamin diphosphate <=> 2-(alpha-Hydroxyethyl)thiamine diphosphate + CO2 (R00014, EC 1.2.4.1, 2.2.1.6). Catalysed by pyruvate dehydrogenase E1 component subunit alpha: pdhA (SAEMRSA15_09230); pyruvate dehydrogenase E1 component subunit beta: pdhB (SAEMRSA15_09240); acetolactate synthase I/II/III large subunit: ilvB (SAEMRSA15_19620), SAEMRSA15_21140.
2) 2-(alpha-Hydroxyethyl)thiamine diphosphate + Enzyme N6-(lipoyl)lysine <=> [Dihydrolipoyllysine-residue acetyltransferase] S-acetyldihydrolipoyllysine + Thiamin diphosphate (R03270, EC 1.2.4.1). Catalysed by pyruvate dehydrogenase E1 component subunit alpha: pdhA; pyruvate dehydrogenase E1 component subunit beta: pdhB.
3) [Dihydrolipoyllysine-residue acetyltransferase] S-acetyldihydrolipoyllysine => Acetyl-CoA + Enzyme N6-(dihydrolipoyl)lysine. Acetyl-CoA + Enzyme N6-(dihydrolipoyl)lysine <=> CoA + [Dihydrolipoyllysine-residue acetyltransferase] S-acetyldihydrolipoyllysine (R02569, EC 2.3.1.12). Catalysed by pyruvate dehydrogenase E2 component (dihydrolipoyllysine-residue acetyltransferase): pdhC (SAEMRSA15_09250).
  Alternative to steps 1-3: Pyruvate <=> Acetyl-CoA. Pyruvate + CoA + NAD+ <=> Acetyl-CoA + CO2 + NADH + H+ (R00209, EC 1.2.1.104). Catalysed by pyruvate dehydrogenase E1 component subunit alpha: pdhA; pyruvate dehydrogenase E1 component subunit beta: pdhB; dihydrolipoyl dehydrogenase: pdhD, bfmBC; pyruvate dehydrogenase E2 component (dihydrolipoyllysine-residue acetyltransferase): pdhC. Alternatively: 2 Reduced ferredoxin + Acetyl-CoA + CO2 + 2 H+ <=> 2 Oxidized ferredoxin + Pyruvate + CoA (R01196, EC 1.2.7.11). Catalysed by 2-oxoglutarate/2-oxoacid ferredoxin oxidoreductase subunit alpha: SAEMRSA15_11240; 2-oxoglutarate/2-oxoacid ferredoxin oxidoreductase subunit beta: SAEMRSA15_11250.
4) Enzyme N6-(dihydrolipoyl)lysine <=> Enzyme N6-(lipoyl)lysine. Reaction R07618 (pdhD, bfmBC), as in step 6 of module M00009.

Arginine biosynthesis, ornithine => arginine (module M00844, complete in this genome)
1) Carbamoyl phosphate + L-Ornithine <=> L-Citrulline. Carbamoyl phosphate + L-Ornithine <=> Orthophosphate + L-Citrulline (R01398, EC 2.1.3.3). Catalysed by ornithine carbamoyltransferase: otc (SAEMRSA15_10000), arcB (SAEMRSA15_25390).
2) L-Citrulline + L-Aspartate <=> N-(L-Arginino)succinate. ATP + L-Citrulline + L-Aspartate <=> AMP + Diphosphate + N-(L-Arginino)succinate (R01954, EC 6.3.4.5). Catalysed by argininosuccinate synthase: argG (SAEMRSA15_07910).
3) N-(L-Arginino)succinate <=> L-Arginine + Fumarate. N-(L-Arginino)succinate <=> Fumarate + L-Arginine (R01086, EC 4.3.2.1). Catalysed by argininosuccinate lyase: argH (SAEMRSA15_07900).

Staphyloferrin A biosynthesis, L-ornithine => staphyloferrin A (module M00876, complete in this genome)
1) L-Ornithine <=> D-Ornithine (R00672, EC 5.1.1.12). Catalysed by ornithine racemase: SAEMRSA15_20830.
2) D-Ornithine + Citrate <=> N5-Citryl-D-ornithine. D-Ornithine + Citrate + ATP <=> N5-Citryl-D-ornithine + AMP + Diphosphate (R12353, EC 6.3.2.58). Catalysed by D-ornithine---citrate ligase: SAEMRSA15_20860.
3) N5-Citryl-D-ornithine + Citrate <=> Staphyloferrin A. N5-Citryl-D-ornithine + Citrate + ATP <=> Staphyloferrin A + AMP + Diphosphate (R12354, EC 6.3.2.57). Catalysed by staphyloferrin A synthase: SAEMRSA15_20840.

Staphylopine biosynthesis, L-histidine => staphylopine (module M00949, complete in this genome)
1) L-Histidine <=> D-Histidine (R12313, EC 5.1.1.24). Catalysed by histidine racemase: SAEMRSA15_23680.
2) D-Histidine <=> (2S)-2-Amino-4-{[(1R)-1-carboxy-2-(1H-imidazol-4-yl)ethyl]amino}butanoate. S-Adenosyl-L-methionine + D-Histidine <=> (2S)-2-Amino-4-{[(1R)-1-carboxy-2-(1H-imidazol-4-yl)ethyl]amino}butanoate + 5'-Methylthioadenosine (R12341, EC 2.5.1.152). Catalysed by histidine 2-aminobutanoyltransferase: SAEMRSA15_23670.
3) (2S)-2-Amino-4-{[(1R)-1-carboxy-2-(1H-imidazol-4-yl)ethyl]amino}butanoate <=> Staphylopine. Staphylopine + NADP+ + H2O <=> (2S)-2-Amino-4-{[(1R)-1-carboxy-2-(1H-imidazol-4-yl)ethyl]amino}butanoate + Pyruvate + NADPH + H+ (R12237, EC 1.5.1.52). Catalysed by staphylopine/pseudopaline/yersinopine dehydrogenase: SAEMRSA15_23660.

Cysteine biosynthesis, serine => cysteine (module M00021, complete in this genome)
1) L-Serine <=> O-Acetyl-L-serine. L-Serine + Acetyl-CoA <=> O-Acetyl-L-serine + CoA (R00586, EC 2.3.1.30). Catalysed by serine O-acetyltransferase: cysE (SAEMRSA15_04550).
2) O-Acetyl-L-serine + Hydrogen sulfide <=> L-Cysteine. O-Acetyl-L-serine + Hydrogen sulfide <=> L-Cysteine + Acetate (R00897, EC 2.5.1.47). Catalysed by cysteine synthase: SAEMRSA15_04390.

Phosphate acetyltransferase-acetate kinase pathway, acetyl-CoA => acetate (module M00579, complete in this genome)
1) Acetyl-CoA <=> Acetyl phosphate. Acetyl-CoA + Orthophosphate <=> CoA + Acetyl phosphate (R00230, EC 2.3.1.8). Catalysed by phosphate acetyltransferase: pta (SAEMRSA15_05160).
2) Acetyl phosphate <=> Acetate. ATP + Acetate <=> ADP + Acetyl phosphate (R00315, EC 2.7.2.1). Catalysed by acetate kinase: ackA (SAEMRSA15_16200).

UDP-ManNAcA biosynthesis, UDP-GlcNAc => UDP-ManNAcA (module M01014, complete in this genome)
1) UDP-N-acetyl-alpha-D-glucosamine <=> UDP-N-acetyl-D-mannosamine (R00420, EC 5.1.3.14). Catalysed by UDP-N-acetylglucosamine 2-epimerase (non-hydrolysing): capP (SAEMRSA15_01300), mnaA (SAEMRSA15_20190).
2) UDP-N-acetyl-D-mannosamine <=> UDP-N-acetyl-D-mannosaminouronate. UDP-N-acetyl-D-mannosamine + 2 NAD+ + H2O <=> UDP-N-acetyl-D-mannosaminouronate + 2 NADH + 2 H+ (R03317, EC 1.1.1.336). Catalysed by UDP-N-acetyl-D-mannosaminuronic acid dehydrogenase: capO (SAEMRSA15_01290).

Valine/isoleucine biosynthesis, pyruvate => valine / 2-oxobutanoate => isoleucine (module M00019, partly present)
1) Pyruvate <=> (S)-2-Acetolactate. (S)-2-Acetolactate + CO2 <=> 2 Pyruvate (R00226, EC 2.2.1.6). Catalysed by acetolactate synthase I/II/III large subunit: ilvB, SAEMRSA15_21140.
2) (S)-2-Acetolactate <=> 3-Hydroxy-3-methyl-2-oxobutanoic acid (R05071, EC 1.1.1.86). Catalysed by ketol-acid reductoisomerase: ilvC (SAEMRSA15_19640).
3) 3-Hydroxy-3-methyl-2-oxobutanoic acid => (R)-2,3-Dihydroxy-3-methylbutanoate. (R)-2,3-Dihydroxy-3-methylbutanoate + NADP+ <=> 3-Hydroxy-3-methyl-2-oxobutanoic acid + NADPH + H+ (R04440, EC 1.1.1.86). Catalysed by ketol-acid reductoisomerase: ilvC.
  Alternative to steps 2-3: (S)-2-Acetolactate => (R)-2,3-Dihydroxy-3-methylbutanoate. (R)-2,3-Dihydroxy-3-methylbutanoate + NADP+ <=> (S)-2-Acetolactate + NADPH + H+ (R04439, EC 1.1.1.86). Catalysed by ketol-acid reductoisomerase: ilvC.
4) (R)-2,3-Dihydroxy-3-methylbutanoate <=> 3-Methyl-2-oxobutanoic acid. (R)-2,3-Dihydroxy-3-methylbutanoate <=> 3-Methyl-2-oxobutanoic acid + H2O (R04441, EC 4.2.1.9). Catalysed by dihydroxy-acid dehydratase: ilvD (SAEMRSA15_19610).
5) 3-Methyl-2-oxobutanoic acid <=> L-Valine. Reaction R01214 (SAEMRSA15_04810), as in step 1 of module M00119.
6) New starting compound: 2-Oxobutanoate <=> (S)-2-Aceto-2-hydroxybutanoate. Pyruvate + 2-Oxobutanoate <=> (S)-2-Aceto-2-hydroxybutanoate + CO2 (R08648, EC 2.2.1.6). Catalysed by acetolactate synthase I/II/III large subunit: ilvB, SAEMRSA15_21140.
7) (S)-2-Aceto-2-hydroxybutanoate <=> (R)-3-Hydroxy-3-methyl-2-oxopentanoate (R05069, EC 1.1.1.86). Catalysed by ketol-acid reductoisomerase: ilvC.
8) (R)-3-Hydroxy-3-methyl-2-oxopentanoate => (R)-2,3-Dihydroxy-3-methylpentanoate. (R)-2,3-Dihydroxy-3-methylpentanoate + NADP+ <=> (R)-3-Hydroxy-3-methyl-2-oxopentanoate + NADPH + H+ (R05068, EC 1.1.1.86). Catalysed by ketol-acid reductoisomerase: ilvC.
9) (R)-2,3-Dihydroxy-3-methylpentanoate <=> (S)-3-Methyl-2-oxopentanoic acid. (R)-2,3-Dihydroxy-3-methylpentanoate <=> (S)-3-Methyl-2-oxopentanoic acid + H2O (R05070, EC 4.2.1.9). Catalysed by dihydroxy-acid dehydratase: ilvD.
10) (S)-3-Methyl-2-oxopentanoic acid <=> L-Isoleucine. L-Isoleucine + 2-Oxoglutarate <=> (S)-3-Methyl-2-oxopentanoic acid + L-Glutamate (R02199, EC 2.6.1.42). Catalysed by branched-chain amino acid aminotransferase: SAEMRSA15_04810.

Histidine biosynthesis, PRPP => histidine (module M00026, partly present)
1) 5-Phospho-alpha-D-ribose 1-diphosphate <=> 1-(5-Phospho-D-ribosyl)-ATP. 1-(5-Phospho-D-ribosyl)-ATP + Diphosphate <=> ATP + 5-Phospho-alpha-D-ribose 1-diphosphate (R01071, EC 2.4.2.17). Catalysed by ATP phosphoribosyltransferase: hisG (SAEMRSA15_25850).
2) 1-(5-Phospho-D-ribosyl)-ATP <=> Phosphoribosyl-AMP. 1-(5-Phospho-D-ribosyl)-ATP + H2O <=> Phosphoribosyl-AMP + Diphosphate (R04035, EC 3.6.1.31). Catalysed by phosphoribosyl-AMP cyclohydrolase / phosphoribosyl-ATP pyrophosphohydrolase: hisIE (SAEMRSA15_25780).
3) Phosphoribosyl-AMP <=> 5-(5-Phospho-D-ribosylaminoformimino)-1-(5-phosphoribosyl)-imidazole-4-carboxamide. Phosphoribosyl-AMP + H2O <=> 5-(5-Phospho-D-ribosylaminoformimino)-1-(5-phosphoribosyl)-imidazole-4-carboxamide (R04037, EC 3.5.4.19). Catalysed by phosphoribosyl-AMP cyclohydrolase / phosphoribosyl-ATP pyrophosphohydrolase: hisIE.
4) 5-(5-Phospho-D-ribosylaminoformimino)-1-(5-phosphoribosyl)-imidazole-4-carboxamide <=> N-(5'-Phospho-D-1'-ribulosylformimino)-5-amino-1-(5''-phospho-D-ribosyl)-4-imidazolecarboxamide (R04640, EC 5.3.1.16). Catalysed by phosphoribosylformimino-5-aminoimidazole carboxamide ribotide isomerase: hisA (SAEMRSA15_25800).
5) N-(5'-Phospho-D-1'-ribulosylformimino)-5-amino-1-(5''-phospho-D-ribosyl)-4-imidazolecarboxamide <=> D-erythro-1-(Imidazol-4-yl)glycerol 3-phosphate. N-(5'-Phospho-D-1'-ribulosylformimino)-5-amino-1-(5''-phospho-D-ribosyl)-4-imidazolecarboxamide + L-Glutamine <=> D-erythro-1-(Imidazol-4-yl)glycerol 3-phosphate + 1-(5'-Phosphoribosyl)-5-amino-4-imidazolecarboxamide + L-Glutamate (R04558, EC 4.3.2.10). Catalysed by imidazole glycerol-phosphate synthase subunit HisF: hisF (SAEMRSA15_25790); imidazole glycerol-phosphate synthase subunit HisH: hisH (SAEMRSA15_25810).
6) D-erythro-1-(Imidazol-4-yl)glycerol 3-phosphate <=> 3-(Imidazol-4-yl)-2-oxopropyl phosphate. D-erythro-1-(Imidazol-4-yl)glycerol 3-phosphate <=> 3-(Imidazol-4-yl)-2-oxopropyl phosphate + H2O (R03457, EC 4.2.1.19). Catalysed by imidazoleglycerol-phosphate dehydratase: hisB (SAEMRSA15_25820).
7) 3-(Imidazol-4-yl)-2-oxopropyl phosphate <=> L-Histidinol phosphate. L-Histidinol phosphate + 2-Oxoglutarate <=> 3-(Imidazol-4-yl)-2-oxopropyl phosphate + L-Glutamate (R03243, EC 2.6.1.9). Catalysed by histidinol-phosphate aminotransferase: SAEMRSA15_06500, SAEMRSA15_25830.
8) L-Histidinol phosphate <=> L-Histidinol. Reaction R03013. No gene is listed for this step.
9) L-Histidinol <=> L-Histidinal. L-Histidinol + NAD+ <=> L-Histidinal + NADH + H+ (R03012, EC 1.1.1.23). Catalysed by histidinol dehydrogenase: hisD (SAEMRSA15_25840).
10) L-Histidinal <=> L-Histidine. L-Histidinal + H2O + NAD+ <=> L-Histidine + NADH + H+ (R01163, EC 1.1.1.23). Catalysed by histidinol dehydrogenase: hisD.

Heme biosynthesis, plants and bacteria, glutamate => heme (module M00121, partly present)
1) L-Glutamate <=> L-Glutamyl-tRNA(Glu). tRNA(Glu) + L-Glutamate + ATP <=> L-Glutamyl-tRNA(Glu) + Diphosphate + AMP (R05578, EC 6.1.1.24). Catalysed by nondiscriminating glutamyl-tRNA synthetase: gltX (SAEMRSA15_04540).
2) L-Glutamyl-tRNA(Glu) <=> (S)-4-Amino-5-oxopentanoate. Reaction R04109 (hemA), as in step 1 of module M00926.
3) (S)-4-Amino-5-oxopentanoate <=> 5-Aminolevulinate. Reaction R02272 (hemL, SAEMRSA15_17710), as in step 2 of module M00926.
4) 5-Aminolevulinate <=> Porphobilinogen. Reaction R00036 (hemB), as in step 3 of module M00926.
5) Porphobilinogen <=> Hydroxymethylbilane. Reaction R00084 (hemC), as in step 4 of module M00926.
6) Hydroxymethylbilane <=> Uroporphyrinogen III. Reaction R03165 (hemD), as in step 5 of module M00926.
7) Uroporphyrinogen III <=> Coproporphyrinogen III. Reaction R03197 (hemE), as in step 6 of module M00926.
8) Coproporphyrinogen III <=> Protoporphyrinogen IX. Reaction R03220 or R06895. No gene is listed for this step.
9) Protoporphyrinogen IX <=> Protoporphyrin. Protoporphyrinogen IX + 3 Oxygen <=> Protoporphyrin + 3 Hydrogen peroxide (R03222, EC 1.3.3.4). Catalysed by protoporphyrinogen/coproporphyrinogen III oxidase: hemY.
10) Protoporphyrin <=> Heme. Protoporphyrin + Fe2+ <=> Heme + 2 H+ (R00310, EC 4.98.1.1). Catalysed by protoporphyrin/coproporphyrin ferrochelatase: hemH.

Lysine biosynthesis, acetyl-DAP pathway, aspartate => lysine (module M00525, partly present)
1) L-Aspartate <=> 4-Phospho-L-aspartate. Reaction R00480 (SAEMRSA15_11740, lysC), as in step 1 of module M00017.
2) 4-Phospho-L-aspartate <=> L-Aspartate 4-semialdehyde. Reaction R02291 (asd), as in step 2 of module M00017.
3) L-Aspartate 4-semialdehyde <=> (2S,4S)-4-Hydroxy-2,3,4,5-tetrahydrodipicolinate. L-Aspartate 4-semialdehyde + Pyruvate <=> (2S,4S)-4-Hydroxy-2,3,4,5-tetrahydrodipicolinate + H2O (R10147, EC 4.3.3.7). Catalysed by 4-hydroxy-tetrahydrodipicolinate synthase: dapA (SAEMRSA15_12580).
4) (2S,4S)-4-Hydroxy-2,3,4,5-tetrahydrodipicolinate <=> 2,3,4,5-Tetrahydrodipicolinate. 2,3,4,5-Tetrahydrodipicolinate + NAD+ + H2O <=> (2S,4S)-4-Hydroxy-2,3,4,5-tetrahydrodipicolinate + NADH + H+ (R04198, EC 1.17.1.8). Catalysed by 4-hydroxy-tetrahydrodipicolinate reductase: dapB (SAEMRSA15_12590). Alternatively: 2,3,4,5-Tetrahydrodipicolinate + NADP+ + H2O <=> (2S,4S)-4-Hydroxy-2,3,4,5-tetrahydrodipicolinate + NADPH + H+ (R04199, EC 1.17.1.8). Catalysed by 4-hydroxy-tetrahydrodipicolinate reductase: dapB.
5) 2,3,4,5-Tetrahydrodipicolinate <=> N-Acetyl-L-2-amino-6-oxopimelate. 2,3,4,5-Tetrahydrodipicolinate + Acetyl-CoA + H2O <=> N-Acetyl-L-2-amino-6-oxopimelate + CoA (R04364, EC 2.3.1.89). Catalysed by tetrahydrodipicolinate N-acetyltransferase: dapD (SAEMRSA15_12600).
6) N-Acetyl-L-2-amino-6-oxopimelate <=> N6-Acetyl-LL-2,6-diaminoheptanedioate. N6-Acetyl-LL-2,6-diaminoheptanedioate + 2-Oxoglutarate <=> N-Acetyl-L-2-amino-6-oxopimelate + L-Glutamate (R04467, EC 2.6.1.-). Catalysed by aminotransferase: SAEMRSA15_08810.
7) N6-Acetyl-LL-2,6-diaminoheptanedioate <=> LL-2,6-Diaminoheptanedioate. Reaction R02733. No gene is listed for this step.
8) LL-2,6-Diaminoheptanedioate <=> meso-2,6-Diaminoheptanedioate. Reaction R02735. No gene is listed for this step.
9) meso-2,6-Diaminoheptanedioate <=> L-Lysine. meso-2,6-Diaminoheptanedioate <=> L-Lysine + CO2 (R00451, EC 4.1.1.20). Catalysed by diaminopimelate decarboxylase: lysA (SAEMRSA15_12630).

Pimeloyl-ACP biosynthesis, BioC-BioH pathway, malonyl-ACP => pimeloyl-ACP (module M00572, partly present)
1) Malonyl-[acyl-carrier protein] <=> Malonyl-[acp] methyl ester. Reaction R09543. No gene is listed for this step.
2) Malonyl-[acp] methyl ester <=> 3-Ketoglutaryl-[acp] methyl ester. Malonyl-[acp] methyl ester + Malonyl-[acyl-carrier protein] <=> 3-Ketoglutaryl-[acp] methyl ester + CO2 + Acyl-carrier protein (R10115, EC 2.3.1.179). Catalysed by 3-oxoacyl-[acyl-carrier-protein] synthase II: fabF.
3) 3-Ketoglutaryl-[acp] methyl ester <=> 3-Hydroxyglutaryl-[acp] methyl ester. 3-Ketoglutaryl-[acp] methyl ester + NADPH + H+ <=> 3-Hydroxyglutaryl-[acp] methyl ester + NADP+ (R10116, EC 1.1.1.100). Catalysed by 3-oxoacyl-[acyl-carrier protein] reductase: fabG, SAEMRSA15_11130.
4) 3-Hydroxyglutaryl-[acp] methyl ester <=> Enoylglutaryl-[acp] methyl ester. 3-Hydroxyglutaryl-[acp] methyl ester <=> Enoylglutaryl-[acp] methyl ester + H2O (R10117, EC 4.2.1.59). Catalysed by 3-hydroxyacyl-[acyl-carrier-protein] dehydratase: fabZ.
5) Enoylglutaryl-[acp] methyl ester <=> Glutaryl-[acp] methyl ester. Enoylglutaryl-[acp] methyl ester + NADPH + H+ <=> Glutaryl-[acp] methyl ester + NADP+ (R10118, EC 1.3.1.10). Catalysed by enoyl-[acyl-carrier protein] reductase I: fabI.
6) Glutaryl-[acp] methyl ester <=> 3-Ketopimeloyl-[acp] methyl ester. Glutaryl-[acp] methyl ester + Malonyl-[acyl-carrier protein] <=> 3-Ketopimeloyl-[acp] methyl ester + CO2 + Acyl-carrier protein (R10119, EC 2.3.1.179). Catalysed by 3-oxoacyl-[acyl-carrier-protein] synthase II: fabF.
7) 3-Ketopimeloyl-[acp] methyl ester <=> 3-Hydroxypimeloyl-[acp] methyl ester. 3-Ketopimeloyl-[acp] methyl ester + NADPH + H+ <=> 3-Hydroxypimeloyl-[acp] methyl ester + NADP+ (R10120, EC 1.1.1.100). Catalysed by 3-oxoacyl-[acyl-carrier protein] reductase: fabG, SAEMRSA15_11130.
8) 3-Hydroxypimeloyl-[acp] methyl ester <=> Enoylpimeloyl-[acp] methyl ester. 3-Hydroxypimeloyl-[acp] methyl ester <=> Enoylpimeloyl-[acp] methyl ester + H2O (R10121, EC 4.2.1.59). Catalysed by 3-hydroxyacyl-[acyl-carrier-protein] dehydratase: fabZ.
9) Enoylpimeloyl-[acp] methyl ester <=> Pimeloyl-[acyl-carrier protein] methyl ester. Enoylpimeloyl-[acp] methyl ester + NADPH + H+ <=> Pimeloyl-[acyl-carrier protein] methyl ester + NADP+ (R10122, EC 1.3.1.10). Catalysed by enoyl-[acyl-carrier protein] reductase I: fabI.
10) Pimeloyl-[acyl-carrier protein] methyl ester <=> Pimeloyl-[acyl-carrier protein]. Reaction R09725. No gene is listed for this step.

Siroheme biosynthesis, glutamyl-tRNA => siroheme (module M00846, partly present)
1) L-Glutamyl-tRNA(Glu) <=> (S)-4-Amino-5-oxopentanoate. Reaction R04109 (hemA), as in step 1 of module M00926.
2) (S)-4-Amino-5-oxopentanoate <=> 5-Aminolevulinate. Reaction R02272 (hemL, SAEMRSA15_17710), as in step 2 of module M00926.
3) 5-Aminolevulinate <=> Porphobilinogen. Reaction R00036 (hemB), as in step 3 of module M00926.
4) Porphobilinogen <=> Hydroxymethylbilane. Reaction R00084 (hemC), as in step 4 of module M00926.
5) Hydroxymethylbilane <=> Uroporphyrinogen III. Reaction R03165 (hemD), as in step 5 of module M00926.
6) Uroporphyrinogen III <=> Precorrin 2. 2 S-Adenosyl-L-methionine + Uroporphyrinogen III <=> 2 S-Adenosyl-L-homocysteine + Precorrin 2 (R03194, EC 2.1.1.107). Catalysed by uroporphyrin-III C-methyltransferase: SAEMRSA15_22970.
7) Precorrin 2 <=> Sirohydrochlorin. Precorrin 2 + NAD+ <=> Sirohydrochlorin + NADH + H+ (R03947, EC 1.3.1.76). Catalysed by precorrin-2 dehydrogenase: SAEMRSA15_25230.
8) Sirohydrochlorin <=> Siroheme. Reaction R02864. No gene is listed for this step.

De novo pyrimidine biosynthesis, glutamine (+ PRPP) => UMP (module M00051, partly present)
1) L-Glutamine <=> Carbamoyl phosphate. 2 ATP + L-Glutamine + HCO3- + H2O <=> 2 ADP + Orthophosphate + L-Glutamate + Carbamoyl phosphate (R00575, EC 6.3.5.5). Catalysed by carbamoyl-phosphate synthase large subunit: pyrAB (SAEMRSA15_10360); carbamoyl-phosphate synthase small subunit: pyrAA (SAEMRSA15_10350).
2) Carbamoyl phosphate <=> N-Carbamoyl-L-aspartate. Carbamoyl phosphate + L-Aspartate <=> Orthophosphate + N-Carbamoyl-L-aspartate (R01397, EC 2.1.3.2). Catalysed by aspartate carbamoyltransferase catalytic subunit: pyrB (SAEMRSA15_10330).
3) N-Carbamoyl-L-aspartate <=> (S)-Dihydroorotate. (S)-Dihydroorotate + H2O <=> N-Carbamoyl-L-aspartate (R01993, EC 3.5.2.3). Catalysed by dihydroorotase: pyrC (SAEMRSA15_10340).
4) (S)-Dihydroorotate <=> Orotate. (S)-Dihydroorotate + Fumarate <=> Orotate + Succinate (R01867, EC 1.3.98.1). Catalysed by dihydroorotate dehydrogenase (fumarate): SAEMRSA15_24920.
5) Orotate + 5-Phospho-alpha-D-ribose 1-diphosphate <=> Orotidine 5'-phosphate. Orotidine 5'-phosphate + Diphosphate <=> Orotate + 5-Phospho-alpha-D-ribose 1-diphosphate (R01870, EC 2.4.2.10). Catalysed by orotate phosphoribosyltransferase: pyrE (SAEMRSA15_10380).
6) Orotidine 5'-phosphate <=> UMP. Orotidine 5'-phosphate <=> UMP + CO2 (R00965, EC 4.1.1.23). Catalysed by orotidine-5'-phosphate decarboxylase: pyrF (SAEMRSA15_10370).

C5 isoprenoid biosynthesis, mevalonate pathway (module M00095, partly present)
1) Acetyl-CoA <=> Acetoacetyl-CoA. 2 Acetyl-CoA <=> CoA + Acetoacetyl-CoA (R00238, EC 2.3.1.16, 2.3.1.9). Catalysed by acetyl-CoA C-acetyltransferase: thl (SAEMRSA15_03090), SAEMRSA15_05030; acetyl-CoA acyltransferase: fadA (SAEMRSA15_01890).
2) Acetoacetyl-CoA + Acetyl-CoA <=> (S)-3-Hydroxy-3-methylglutaryl-CoA. (S)-3-Hydroxy-3-methylglutaryl-CoA + CoA <=> Acetyl-CoA + H2O + Acetoacetyl-CoA (R01978, EC 2.3.3.10). Catalysed by hydroxymethylglutaryl-CoA synthase: mvaS (SAEMRSA15_24490).
3) (S)-3-Hydroxy-3-methylglutaryl-CoA <=> (R)-Mevalonate. Reaction R02082. No gene is listed for this step.
4) (R)-Mevalonate <=> (R)-5-Phosphomevalonate. ATP + (R)-Mevalonate <=> ADP + (R)-5-Phosphomevalonate (R02245, EC 2.7.1.36). Catalysed by mevalonate kinase: mvaK1 (SAEMRSA15_05180).
5) (R)-5-Phosphomevalonate <=> (R)-5-Diphosphomevalonate. ATP + (R)-5-Phosphomevalonate <=> ADP + (R)-5-Diphosphomevalonate (R03245, EC 2.7.4.2). Catalysed by phosphomevalonate kinase: mvaK2 (SAEMRSA15_05200).
6) (R)-5-Diphosphomevalonate <=> Isopentenyl diphosphate. ATP + (R)-5-Diphosphomevalonate <=> ADP + Orthophosphate + Isopentenyl diphosphate + CO2 (R01121, EC 4.1.1.33). Catalysed by diphosphomevalonate decarboxylase: mvaD (SAEMRSA15_05190).
7) Isopentenyl diphosphate <=> Dimethylallyl diphosphate (R01123, EC 5.3.3.2). Catalysed by isopentenyl-diphosphate Delta-isomerase: fni (SAEMRSA15_22440).

Cysteine biosynthesis, methionine => cysteine (module M00609, partly present)
1) L-Methionine <=> S-Adenosyl-L-methionine. Orthophosphate + Diphosphate + S-Adenosyl-L-methionine <=> ATP + L-Methionine + H2O (R00177, EC 2.5.1.6). Catalysed by S-adenosylmethionine synthetase: SAEMRSA15_16980.
2) S-Adenosyl-L-methionine <=> S-Adenosyl-L-homocysteine. Reaction R10404. No gene is listed for this step.
3) S-Adenosyl-L-homocysteine <=> S-Ribosyl-L-homocysteine. S-Adenosyl-L-homocysteine + H2O <=> S-Ribosyl-L-homocysteine + Adenine (R00194, EC 3.2.2.9). Catalysed by adenosylhomocysteine nucleosidase: pfs (SAEMRSA15_15180).
4) S-Ribosyl-L-homocysteine <=> L-Homocysteine. S-Ribosyl-L-homocysteine <=> (S)-4,5-Dihydroxypentane-2,3-dione + L-Homocysteine (R01291, EC 4.4.1.21). Catalysed by S-ribosylhomocysteine lyase: luxS (SAEMRSA15_20420).
5) L-Homocysteine <=> L-Cystathionine. O-Acetyl-L-serine + L-Homocysteine <=> L-Cystathionine + Acetate (R10305, EC 2.5.1.134). Catalysed by cystathionine beta-synthase (O-acetyl-L-serine): SAEMRSA15_03850.
6) L-Cystathionine <=> L-Cysteine. L-Cystathionine + H2O <=> L-Cysteine + Ammonia + 2-Oxobutanoate (R01001, EC 4.4.1.1). Catalysed by cystathionine gamma-lyase / homocysteine desulfhydrase: SAEMRSA15_03860.

Methylcitrate cycle (module M00982, partly present)
1) Oxaloacetate + Propanoyl-CoA <=> 2-Methylcitrate. 2-Methylcitrate + CoA <=> Propanoyl-CoA + Oxaloacetate + H2O (R00931, EC 2.3.3.5). Catalysed by 2-methylcitrate synthase: citZ.
2) 2-Methylcitrate <=> 2-Methyl-trans-aconitate. Reaction R11263. No gene is listed for this step.
3) 2-Methyl-trans-aconitate <=> (Z)-But-2-ene-1,2,3-tricarboxylate. Reaction R11264. No gene is listed for this step.
4) (Z)-But-2-ene-1,2,3-tricarboxylate <=> (2S,3R)-3-Hydroxybutane-1,2,3-tricarboxylate. (2S,3R)-3-Hydroxybutane-1,2,3-tricarboxylate <=> (Z)-But-2-ene-1,2,3-tricarboxylate + H2O (R04425, EC 4.2.1.99). Catalysed by aconitate hydratase A / 2-methylisocitrate dehydratase: citB.
5) (2S,3R)-3-Hydroxybutane-1,2,3-tricarboxylate <=> Succinate. Reaction R00409. No gene is listed for this step.
6) Succinate <=> Fumarate. Reaction R02164 (sdhA, sdhB, sdhC), as in step 8 of module M00009.
7) Fumarate <=> (S)-Malate. Reaction R01082 (citG), as in step 9 of module M00009.
8) (S)-Malate <=> Oxaloacetate. Reaction R00361 (mqo1, mqo2), as in step 10 of module M00009.

Ornithine biosynthesis, glutamate => ornithine (module M00028, partly present)
1) L-Glutamate <=> N-Acetyl-L-glutamate. Acetyl-CoA + L-Glutamate <=> CoA + N-Acetyl-L-glutamate (R00259, EC 2.3.1.1). Catalysed by glutamate N-acetyltransferase / amino-acid N-acetyltransferase: argJ (SAEMRSA15_01480).
2) N-Acetyl-L-glutamate <=> N-Acetyl-L-glutamate 5-phosphate. ATP + N-Acetyl-L-glutamate <=> ADP + N-Acetyl-L-glutamate 5-phosphate (R02649, EC 2.7.2.8). Catalysed by acetylglutamate kinase: SAEMRSA15_01470.
3) N-Acetyl-L-glutamate 5-phosphate <=> N-Acetyl-L-glutamate 5-semialdehyde. N-Acetyl-L-glutamate 5-semialdehyde + Orthophosphate + NADP+ <=> N-Acetyl-L-glutamate 5-phosphate + NADPH + H+ (R03443, EC 1.2.1.38). Catalysed by N-acetyl-gamma-glutamyl-phosphate reductase: argC (SAEMRSA15_01490).
4) N-Acetyl-L-glutamate 5-semialdehyde <=> N-Acetylornithine. Reaction R02283. No gene is listed for this step.
5) N-Acetylornithine <=> L-Ornithine. N-Acetylornithine + L-Glutamate <=> L-Ornithine + N-Acetyl-L-glutamate (R02282, EC 2.3.1.35). Catalysed by glutamate N-acetyltransferase / amino-acid N-acetyltransferase: argJ.

Phenylalanine biosynthesis, chorismate => phenylpyruvate => phenylalanine (module M00024, partly present)
1) Chorismate <=> Prephenate (R01715, EC 5.4.99.5). Catalysed by chorismate mutase: SAEMRSA15_15600; 3-deoxy-7-phosphoheptulonate synthase / chorismate mutase: SAEMRSA15_16450.
2) Prephenate <=> Phenylpyruvate. Prephenate <=> Phenylpyruvate + H2O + CO2 (R01373, EC 4.2.1.51). Catalysed by prephenate dehydratase: SAEMRSA15_18250.
3) Phenylpyruvate <=> L-Phenylalanine. L-Phenylalanine + 2-Oxoglutarate <=> Phenylpyruvate + L-Glutamate (R00694, EC 2.6.1.9). Catalysed by histidinol-phosphate aminotransferase: SAEMRSA15_06500, SAEMRSA15_25830.

Tyrosine biosynthesis, chorismate => HPP => tyrosine (module M00025, partly present)
1) Chorismate <=> Prephenate. Reaction R01715 (SAEMRSA15_15600, SAEMRSA15_16450), as in step 1 of module M00024.
2) Prephenate <=> 3-(4-Hydroxyphenyl)pyruvate. Prephenate + NAD+ <=> 3-(4-Hydroxyphenyl)pyruvate + CO2 + NADH + H+ (R01728, EC 1.3.1.12). Catalysed by prephenate dehydrogenase: SAEMRSA15_12130.
3) 3-(4-Hydroxyphenyl)pyruvate <=> L-Tyrosine. L-Tyrosine + 2-Oxoglutarate <=> 3-(4-Hydroxyphenyl)pyruvate + L-Glutamate (R00734, EC 2.6.1.9). Catalysed by histidinol-phosphate aminotransferase: SAEMRSA15_06500, SAEMRSA15_25830.

Isoleucine biosynthesis, pyruvate => 2-oxobutanoate (module M00535, partly present)
1) Pyruvate <=> (R)-2-Methylmalate. Reaction R07399. No gene is listed for this step.
2) (R)-2-Methylmalate <=> 2-Methylmaleate. (R)-2-Methylmalate <=> 2-Methylmaleate + H2O (R03896, EC 4.2.1.35). Catalysed by 3-isopropylmalate/(R)-2-methylmalate dehydratase large subunit: leuC; 3-isopropylmalate/(R)-2-methylmalate dehydratase small subunit: leuD.
3) 2-Methylmaleate <=> D-erythro-3-Methylmalate. 2-Methylmaleate + H2O <=> D-erythro-3-Methylmalate (R03898, EC 4.2.1.35). Catalysed by 3-isopropylmalate/(R)-2-methylmalate dehydratase large subunit: leuC; 3-isopropylmalate/(R)-2-methylmalate dehydratase small subunit: leuD.
4) D-erythro-3-Methylmalate <=> 2-Oxobutanoate. 2-Oxobutanoate + CO2 + NADH + H+ <=> D-erythro-3-Methylmalate + NAD+ (R00994, EC 1.1.1.85). Catalysed by 3-isopropylmalate dehydrogenase: leuB.

Assimilatory nitrate reduction, nitrate => ammonia (module M00531, partly present)
1) Nitrate <=> Nitrite. Nitrite + Acceptor + H2O <=> Nitrate + Reduced acceptor (R00798, EC 1.7.99.-). Catalysed by nitrate reductase / nitrite oxidoreductase, alpha subunit: narG (SAEMRSA15_22960); nitrate reductase / nitrite oxidoreductase, beta subunit: narH (SAEMRSA15_22950); nitrate reductase gamma subunit: narI (SAEMRSA15_22930).
2) Nitrite <=> Ammonia. Ammonia + 3 NAD+ + 2 H2O <=> Nitrite + 3 NADH + 3 H+ (R00787, EC 1.7.1.4). Catalysed by nitrite reductase [NAD(P)H] small subunit: nasE (SAEMRSA15_22980); nitrite reductase [NAD(P)H] large subunit: nasD (SAEMRSA15_22990). Alternatively: Ammonia + 3 NADP+ + 2 H2O <=> Nitrite + 3 NADPH + 3 H+ (R00789, EC 1.7.1.4). Catalysed by nitrite reductase [NAD(P)H] small subunit: nasE; nitrite reductase [NAD(P)H] large subunit: nasD.

Acylglycerol degradation (module M00098, partly present)
1) Triacylglycerol <=> 1,2-Diacyl-sn-glycerol. Triacylglycerol + H2O <=> 1,2-Diacyl-sn-glycerol + Fatty acid (R02250, EC 3.1.1.3). Catalysed by triacylglycerol lipase: geh (SAEMRSA15_02760), lip (SAEMRSA15_25770).
2) 1,2-Diacyl-sn-glycerol <=> 1-Acylglycerol. 1,2-Diacyl-sn-glycerol + H2O <=> 1-Acylglycerol + Fatty acid (R02687, EC 3.1.1.3). Catalysed by triacylglycerol lipase: geh, lip.
3) 1-Acylglycerol <=> Glycerol. Reaction R01351. No gene is listed for this step.

Galactose degradation, Leloir pathway, galactose => alpha-D-glucose-1P (module M00632, partly present)
1) D-Galactose <=> alpha-D-Galactose (R10619, EC 5.1.3.3). Catalysed by aldose 1-epimerase: SAEMRSA15_22350.
